214856.0 (lanl/friendlyNets): Vitamin B6 metabolism
Organism: Alistipes finegoldii
5 reactions and 5 genes.
The model file names no subsystems; reactions are grouped by the subsystem or pathway that their identifiers have in BiGG, VMH, KEGG or MetaCyc, so a group may be only a fragment of its pathway.

reaction | equation | compartment | EC | gene rule | PMID
rxn04070_c0: pyridoxine 5'-phosphate synthase | 1-deoxy-D-xylulose5-phosphate + 3-Amino-2-oxopropyl phosphate → Phosphate + Pyridoxine phosphate + 2 H2O + H+ | cytosol | 2.6.99.2 | BDF63457.1 | -
rxn03951_c0: NAD-dependent threonine 4-phosphate dehydrogenase | 4-(Phosphonooxy)-threonine + NAD ⇌ 2-Amino-3-oxo-4-phosphonooxybutyrate + NADH + H+ | cytosol | 1.1.1.262 | BDF64343.1 | -
rxn02939_c0: 4-phospho-D-erythronate:NAD+ 2-oxidoreductase | 4-Phosphoerythronate + NAD ⇌ 2-Oxo-3-hydroxy-4-phosphobutanoate + NADH + H+ | cytosol | 1.1.1.290 | BDF63319.1 | -
rxn03445_c0: O-Phospho-4-hydroxy-L-threonine:2-oxoglutarate aminotransferase | 2-Oxoglutarate + 4-(Phosphonooxy)-threonine ⇌ L-Glutamate + 2-Oxo-3-hydroxy-4-phosphobutanoate | cytosol | 2.6.1.52 | BDF65999.1 | -
rxn03446_c0: O-Phospho-4-hydroxy-L-threonine phospho-lyase (adding water) | H2O + 4-(Phosphonooxy)-threonine → 4-Hydroxy-L-threonine + Phosphate | cytosol | 4.2.3.1 | BDF64017.1 | -

Genes: BDF63457.1, BDF64343.1, BDF63319.1, BDF64017.1, BDF65999.1